One subsystem of AGORA2 Helicobacter pylori Hp H 3, a genome-scale metabolic model of Helicobacter pylori Hp H 3, version 2.01: 3 reactions and 2 genes.
Reactions are grouped by the subsystem they have in other AGORA2 strains.

reaction | equation | compartment | EC | gene rule | PMID
alpha,beta-Dihydroxyethyl-TPP:formaldehyde glycolaldehydetransferase | alpha,beta-Dihydroxyethyl-ThDP + formaldehyde <-> glycerone + H+ + Thiamine diphosphate | cytoplasm | - | WP_001888599.1 | -
D-Xylulose-5-phosphate:formaldehyde glycolaldehydetransferase | formaldehyde + D-xylulose 5-phosphate(2-) <-> glycerone + Glyceraldehyde 3-phosphate | cytoplasm | - | WP_001888599.1 | -
5,10-Methylenetetrahydromethanopterin: NADP+ Oxidoreductase | 5,10-Methylenetetrahydromethanopterin + NADP+ <-> 5,10-Methenyl-5,6,7,8-tetrahydromethanopterin + NADPH | cytoplasm | - | WP_001169396.1 | -

Subsystem: Methane metabolism